pentose phosphate pathway (non-oxidative branch) in Veillonella parvula DSM 2008
Subsystem of Generated by homology with MetaCyc database (JunGeng/Microbiota-D3), a genome-scale metabolic model of Veillonella parvula DSM 2008. It holds 4 reactions and 3 genes.

reaction | equation | compartment | EC | gene rule | PMID
2TRANSKETO-RXN: transketolase;D-fructose 6-phosphate:D-glyceraldehyde-3-phosphate glycolaldehydetransferase | D-erythrose 4-phosphate + D-xylulose 5-phosphate <-> beta-D-fructofuranose 6-phosphate + D-glyceraldehyde 3-phosphate | system | 2.2.1.1 | CKV63_RS04095 [WP_012864276.1] | -
1TRANSKETO-RXN: transketolase;sedoheptulose-7-phosphate:D-glyceraldehyde-3-phosphate glycoaldehyde transferase | Sedoheptulose7-phosphate + D-glyceraldehyde 3-phosphate <-> ribose-5-phosphate + D-xylulose 5-phosphate | system | 2.2.1.1 | CKV63_RS04095 [WP_012864276.1] | -
RIB5PISOM-RXN: ribose-5-phosphate isomerase;ribose-5-phosphate isomerase A;ribose 5-phosphate isomerase | ribose-5-phosphate <-> D-ribulose 5-phosphate | system | 5.3.1.6 | rpiB [WP_012864499.1] | -
RIBULP3EPIM-RXN: ribulose-phosphate 3-epimerase;ribulose phosphate 3-epimerase;pentose-5-phosphate 3-epimerase | D-ribulose 5-phosphate <-> D-xylulose 5-phosphate | system | 5.1.3.1 | rpe [WP_012864315.1] | -

Genes: CKV63_RS04095, rpe, rpiB